Vitamins and Cofactor Biosynthesis in Helicobacter rodentium ATCC 700285
Subsystem of EMBL GEMs Helicobacter rodentium ATCC 700285, a genome-scale metabolic model of Helicobacter rodentium ATCC 700285. It holds 7 reactions and 5 genes.
The model file names no subsystems; reactions are grouped by the subsystem or pathway that their identifiers have in BiGG, VMH, KEGG or MetaCyc, so a group may be only a fragment of its pathway.

reaction | equation | compartment | EC | gene rule | PMID
ACPS: Acyl Carrier Protein Synthase | CoA + H2O => 2 H+ + Pantetheine 4'-phosphate + Adenosine 3',5'-bisphosphate | cytosol | 3.6.1.- | acpS [WP_026943908_1] | -
FUTS: Futalosine synthase | Chorismate + H+ + IMP + Phosphoenolpyruvate => CO2 + 2 Phosphate + Pyruvate + Futalosine | cytosol | - | - | -
FUTH: Futalosine hydrolase | H2O + Futalosine => Hypoxanthine + De-hypoxanthine futalosine | cytosol | 3.2.2.26 | - | -
DHXFUTC: Dehypoxanthinylfutalosine cyclase | 2 S-Adenosyl-L-methionine + 2 Flavodoxin reduced + De-hypoxanthine futalosine => 2 5'-Deoxyadenosine + 2 Flavodoxin semi oxidized + 2 L-Methionine + Cyclic de-hypoxanthine futalosine | cytosol | - | mqnE [WP_051604641_1] or BS85_RS0108830 [WP_051604766_1] | -
DHNAS: 1,4-dihydroxy-6-naphthoate synthase | Cyclic de-hypoxanthine futalosine => 1,4-Dihydroxy-2-naphthoate + D-Glyceraldehyde | cytosol | - | BS85_RS0103520 [WP_026943585_1] | -
HMPK4: Hydroxymethylpyrimidine kinase (GTP) | 4-Amino-5-hydroxymethyl-2-methylpyrimidine + GTP => 4-Amino-2-methyl-5-phosphomethylpyrimidine + GDP + H+ | cytosol | - | - | -
PPNCL: Phosphopantothenate-cysteine ligase | D-4'-Phosphopantothenate + CTP + L-Cysteine => N-((R)-4-Phosphopantothenoyl)-L-cysteine + CDP + H+ + Phosphate | cytosol | 6.3.2.5 | WP_026944198.1 | -